DNA replication - Xanthomonas campestris pv. raphani
KEGG pathway xcp03030
Organism: Xanthomonas campestris pv. raphani (Prokaryotes > Bacteria > other Gammaproteobacteria > Xanthomonas)
The steps and any description are KEGG's general ones. This genome's genes are matched to them by orthology.
Class: Genetic Information Processing > Replication and repair

A complex network of interacting proteins and enzymes is required for DNA replication. Generally, DNA replication follows a multistep enzymatic pathway. At the DNA replication fork, a DNA helicase (DnaB or MCM complex) precedes the DNA synthetic machinery and unwinds the duplex parental DNA in cooperation with the SSB or RPA. On the leading strand, replication occurs continuously in a 5 to 3 direction, whereas on the lagging strand, DNA replication occurs discontinuously by synthesis and joining of short Okazaki fragments. In prokaryotes, the leading strand replication apparatus consists of a DNA polymerase (pol III core), a sliding clamp (beta), and a clamp loader (gamma delta complex). The DNA primase (DnaG) is needed to form RNA primers. Normally, during replication of the lagging-strand DNA template, an RNA primer is removed either by an RNase H or by the 5 to 3 exonuclease activity of DNA pol I, and the DNA ligase joins the Okazaki fragments. In eukaryotes, three DNA polymerases (alpha, delta, and epsilon) have been identified. DNA primase forms a permanent complex with DNA polymerase alpha. PCNA and RFC function as a clamp and a clamp loader. FEN 1 and RNase H1 remove the RNA from the Okazaki fragments and DNA ligase I joins the DNA.

## Genes
- dnaQ (XCR_1188): DNA polymerase III, epsilon subunit [K02342; EC 2.7.7.7]
- XCR_1625: DNA polymerase III alpha subunit [K02337; EC 2.7.7.7]
- XCR_1201: DNA polymerase III subunit gamma-tau [K02343; EC 2.7.7.7]
- XCR_1223: DNA polymerase III delta subunit [K02341; EC 2.7.7.7]
- holA (XCR_2963): DNA polymerase III, delta subunit [K02340; EC 2.7.7.7]
- XCR_0800: DNA polymerase III holoenzyme chi subunit [K02339; EC 2.7.7.7]
- dnaN (XCR_0002): DNA polymerase III, beta subunit [K02338; EC 2.7.7.7]
- dnaB (XCR_1706): replicative DNA helicase [K02314; EC 5.6.2.3]
- dnaG (XCR_0471): DNA primase [K02316; EC 2.7.7.101]
- ssb (XCR_3100): single-strand binding protein [K03111]
- rnhA (XCR_1187): RNase H [K03469; EC 3.1.26.4]
- rnhB (XCR_1626): ribonuclease HII [K03470; EC 3.1.26.4]
- polA (XCR_0241): DNA polymerase I [K02335; EC 2.7.7.7]
- ligA (XCR_1849): DNA ligase, NAD-dependent [K01972; EC 6.5.1.2]
